Transport reactions in Homo sapiens (part 15 of 23)
Subsystem of blankName (saracardoso/Metabolic_Models), a genome-scale metabolic model of Homo sapiens. It holds 4034 reactions and 586 genes.

2537. MAR08714
   retinoyl-glucuronide [cytosol] → retinoyl-glucuronide [extracellular]
   MetaNetX MNXR104009

2538. MAR08716
   13-cis-retinoate [cytosol] → 13-cis-retinoate [endoplasmic reticulum]
   MetaNetX MNXR103427

2539. MAR08719
   13-cis-retinoyl-glucuronide [endoplasmic reticulum] → 13-cis-retinoyl-glucuronide [cytosol]
   MetaNetX MNXR104010 Closed in the default model.

2540. MAR08718
   13-cis-retinoyl-glucuronide [cytosol] → 13-cis-retinoyl-glucuronide [extracellular]
   MetaNetX MNXR104010

2541. MAR08851
   testosterone glucuronide [cytosol] → testosterone glucuronide [endoplasmic reticulum]
   MetaNetX MNXR104956 Closed in the default model.

2542. MAR08855
   thromboxane A2 [cytosol] → thromboxane A2 [endoplasmic reticulum]
   MetaNetX MNXR104980 Closed in the default model.

2543. MAR08906
   4-hydroxy-17beta-estradiol [cytosol] → 4-hydroxy-17beta-estradiol [endoplasmic reticulum]
   MetaNetX MNXR100610 Closed in the default model.

2544. MAR08919
   mannose [endoplasmic reticulum] → mannose [cytosol]
   MetaNetX MNXR101402

2545. MAR09625
   1,2-diacylglycerol-LD-PE pool [endoplasmic reticulum] → 1,2-diacylglycerol-LD-PE pool [cytosol]

2546. MAR09626
   sulfate [endoplasmic reticulum] → sulfate [cytosol]
   Rhea 34986, 34983 Closed in the default model.

2547. MAR09627
   LacCer pool [endoplasmic reticulum] → LacCer pool [cytosol] Closed in the default model.

2548. MAR09640
   LacCer pool [cytosol] ⇌ LacCer pool [extracellular]

2549. MAR08202
   LacCer pool [cytosol] ⇌ LacCer pool [lysosome]
   MetaNetX MNXR99978

2550. MAR08145
   LacCer pool [cytosol] ⇌ LacCer pool [Golgi apparatus]
   MetaNetX MNXR99976

2551. MAR09628
   GSSG [endoplasmic reticulum] ⇌ GSSG [cytosol]

2552. Oxidized Glutathione Irreversible Active Transport (Rbc) (MAR11312)
   ATP [cytosol] + GSSG [cytosol] + H2O [cytosol] → ADP [cytosol] + GSSG [extracellular] + H+ [cytosol] + Pi [cytosol]
   Evidence: PMID 21749716
   MetaNetX MNXR100444 Closed in the default model.

2553. MAR09629
   gpi_sig [endoplasmic reticulum] ⇌ gpi_sig [cytosol]

2554. MAR09635
   gpi_sig [cytosol] ⇌ gpi_sig [extracellular]

2555. MAR09630
   m3gacpail_prot heparan sulfate [endoplasmic reticulum] ⇌ m3gacpail_prot heparan sulfate [cytosol]

2556. MAR09658
   m3gacpail_prot heparan sulfate [cytosol] ⇌ m3gacpail_prot heparan sulfate [extracellular]

2557. MAR09631
   mem2emgacpail_prot heparan sulfate [endoplasmic reticulum] ⇌ mem2emgacpail_prot heparan sulfate [cytosol]

2558. MAR09663
   mem2emgacpail_prot heparan sulfate [cytosol] ⇌ mem2emgacpail_prot heparan sulfate [extracellular]

2559. MAR09632
   dem2emgacpail_prot heparan sulfate [endoplasmic reticulum] ⇌ dem2emgacpail_prot heparan sulfate [cytosol]

2560. MAR09654
   dem2emgacpail_prot heparan sulfate [cytosol] ⇌ dem2emgacpail_prot heparan sulfate [extracellular]

2561. MAR09633
   dgpi_prot heparan sulfate [endoplasmic reticulum] ⇌ dgpi_prot heparan sulfate [cytosol]

2562. MAR09653
   dgpi_prot heparan sulfate [cytosol] ⇌ dgpi_prot heparan sulfate [extracellular]

2563. MAR09634
   ethanolamine-phosphate [endoplasmic reticulum] ⇌ ethanolamine-phosphate [cytosol]

2564. Transport of Ethanolamine Phosphate (MAR09827)
   ethanolamine-phosphate [extracellular] ⇌ ethanolamine-phosphate [cytosol]

2565. MAR09716
   deoxycholoyl-CoA [endoplasmic reticulum] → deoxycholoyl-CoA [cytosol] Closed in the default model.

2566. MAR09724
   phosphatidate-LD-PC pool [endoplasmic reticulum] → phosphatidate-LD-PC pool [cytosol] Closed in the default model.

2567. MAR09732
   glycophosphatidylinositol-(GPI)-anchored-protein-precursor [endoplasmic reticulum] ⇌ glycophosphatidylinositol-(GPI)-anchored-protein-precursor [cytosol]

2568. MAR09731
   glycophosphatidylinositol-(GPI)-anchored-protein-precursor [cytosol] ⇌ glycophosphatidylinositol-(GPI)-anchored-protein-precursor [extracellular]

2569. 10-Formyltetrahydrofolate Mitochondrial Transport via Diffusion (MAR00038)
   10-formyl-THF [cytosol] → 10-formyl-THF [mitochondria]
   Evidence: PMID 11375437
   MetaNetX MNXR94672 Closed in the default model.

2570. 5-Hydroxy-L-Tryptophan Secretion via Secretory Vesicle (ATP Driven) (MAR00052), EC 1.13.11.52
   5-hydroxy-L-tryptophan [cytosol] + ATP [cytosol] + H2O [cytosol] → 5-hydroxy-L-tryptophan [extracellular] + ADP [cytosol] + H+ [cytosol] + Pi [cytosol]
   Genes: SLC18A1 or SLC18A2
   Evidence: PMID 12827358, 15383652
   MetaNetX MNXR95084 Closed in the default model.

2571. Cholesterol Precursor Intracellular Transport (MAR00054)
   provitamin D3 [endoplasmic reticulum] → provitamin D3 [cytosol]
   MetaNetX MNXR95108 Closed in the default model.

2572. Transport of Cholesta-5, 7-Dien-3Beta-Ol, Active Transport (MAR09988), EC 3.1.1.4
   ATP [cytosol] + H2O [cytosol] + provitamin D3 [cytosol] → ADP [cytosol] + H+ [cytosol] + Pi [cytosol] + provitamin D3 [extracellular] Closed in the default model.

2573. Transport of Cholesta-5, 7-Dien-3Beta-Ol, Diffusion (MAR09989), EC 3.1.1.4
   provitamin D3 [cytosol] ⇌ provitamin D3 [extracellular]

2574. Acetyl Coenzyme A Transport (MAR00057)
   acetyl-CoA [cytosol] ⇌ acetyl-CoA [endoplasmic reticulum]
   Genes: SLC33A1
   MetaNetX MNXR95223

2575. Fatty Acid Intracellular Transport (MAR00063)
   (7Z,10Z,13Z,16Z)-docosatetraenoyl-CoA [cytosol] ⇌ (7Z,10Z,13Z,16Z)-docosatetraenoyl-CoA [peroxisome]
   MetaNetX MNXR95485

2576. Adrenaline Secretion via Secretory Vesicle (ATP Driven) (MAR00065)
   adrenaline [cytosol] + ATP [cytosol] + H2O [cytosol] → ADP [cytosol] + adrenaline [extracellular] + H+ [cytosol] + Pi [cytosol]
   Genes: SLC18A1 or SLC18A2
   Evidence: PMID 12827358, 15383652
   MetaNetX MNXR95488 Closed in the default model.

2577. V-Type ATPase, H+ Transporting, Lysosomal (MAR00080), EC 3.6.3.14
   ATP [cytosol] + H2O [cytosol] → ADP [cytosol] + H+ [lysosome] + Pi [cytosol]
   Genes: ((ATP6V0A4 and ATP6V0E1 and ATP6V0B and ATP6V0D2 and ATP6V0C) or (ATP6V0E1 and ATP6V0B and ATP6V0D2 and ATP6V0A2 and ATP6V0C) or (ATP6V0A4 and ATP6V0E1 and ATP6V0B and ATP6V0D1 and ATP6V0C) or (ATP6V0A1 and ATP6V0E1 and ATP6V0B and ATP6V0D2 and ATP6V0C) or (ATP6V0A1 and ATP6V0E1 and ATP6V0B and ATP6V0D1 and ATP6V0C) or (TCIRG1 and ATP6V0E1 and ATP6V0B and ATP6V0D1 and ATP6V0C) or (ATP6V0E1 and ATP6V0B and ATP6V0D1 and ATP6V0A2 and ATP6V0C) or (TCIRG1 and ATP6V0E1 and ATP6V0B and ATP6V0D2 and ATP6V0C)) and ((ATP6V1H and ATP6V1D and ATP6V1A and ATP6V1F and ATP6V1G1 and ATP6V1B2 and ATP6V1C1 and ATP6V1E2) or (ATP6V1H and ATP6V1D and ATP6V1A and ATP6V1B1 and ATP6V1F and ATP6V1G1 and ATP6V1C1 and ATP6V1E2) or (ATP6V1H and ATP6V1D and ATP6V1A and ATP6V1F and ATP6V1G1 and ATP6V1C2 and ATP6V1B2 and ATP6V1E2) or (ATP6V1H and ATP6V1D and ATP6V1A and ATP6V1F and ATP6V1E1 and ATP6V1G1 and ATP6V1B2 and ATP6V1C1) or (ATP6V1H and ATP6V1D and ATP6V1A and ATP6V1B1 and ATP6V1F and ATP6V1E1 and ATP6V1G1 and ATP6V1C1) or (ATP6V1H and ATP6V1D and ATP6V1A and ATP6V1F and ATP6V1B2 and ATP6V1C1 and ATP6V1G2 and ATP6V1E2) or (ATP6V1H and ATP6V1D and ATP6V1A and ATP6V1F and ATP6V1C2 and ATP6V1B2 and ATP6V1G2 and ATP6V1E2) or (ATP6V1H and ATP6V1D and ATP6V1A and ATP6V1F and ATP6V1E1 and ATP6V1B2 and ATP6V1C1 and ATP6V1G2) or (ATP6V1H and ATP6V1D and ATP6V1A and ATP6V1B1 and ATP6V1F and ATP6V1E1 and ATP6V1G3 and ATP6V1C1) or (ATP6V1H and ATP6V1D and ATP6V1A and ATP6V1F and ATP6V1C2 and ATP6V1B2 and ATP6V1G3 and ATP6V1E2) or (ATP6V1H and ATP6V1D and ATP6V1A and ATP6V1B1 and ATP6V1F and ATP6V1E1 and ATP6V1C2 and ATP6V1G2) or (ATP6V1H and ATP6V1D and ATP6V1A and ATP6V1B1 and ATP6V1F and ATP6V1C2 and ATP6V1G2 and ATP6V1E2) or (ATP6V1H and ATP6V1D and ATP6V1A and ATP6V1B1 and ATP6V1F and ATP6V1E1 and ATP6V1C1 and ATP6V1G2) or (ATP6V1H and ATP6V1D and ATP6V1A and ATP6V1F and ATP6V1B2 and ATP6V1G3 and ATP6V1C1 and ATP6V1E2) or (ATP6V1H and ATP6V1D and ATP6V1A and ATP6V1F and ATP6V1E1 and ATP6V1B2 and ATP6V1G3 and ATP6V1C1) or (ATP6V1H and ATP6V1D and ATP6V1A and ATP6V1B1 and ATP6V1F and ATP6V1C1 and ATP6V1G2 and ATP6V1E2) or (ATP6V1H and ATP6V1D and ATP6V1A and ATP6V1B1 and ATP6V1F and ATP6V1G3 and ATP6V1C1 and ATP6V1E2) or (ATP6V1H and ATP6V1D and ATP6V1A and ATP6V1F and ATP6V1E1 and ATP6V1C2 and ATP6V1B2 and ATP6V1G3) or (ATP6V1H and ATP6V1D and ATP6V1A and ATP6V1F and ATP6V1E1 and ATP6V1C2 and ATP6V1B2 and ATP6V1G2) or (ATP6V1H and ATP6V1D and ATP6V1A and ATP6V1B1 and ATP6V1F and ATP6V1E1 and ATP6V1C2 and ATP6V1G3) or (ATP6V1H and ATP6V1D and ATP6V1A and ATP6V1B1 and ATP6V1F and ATP6V1C2 and ATP6V1G3 and ATP6V1E2) or (ATP6V1H and ATP6V1D and ATP6V1A and ATP6V1B1 and ATP6V1F and ATP6V1G1 and ATP6V1C2 and ATP6V1E2) or (ATP6V1H and ATP6V1D and ATP6V1A and ATP6V1B1 and ATP6V1F and ATP6V1E1 and ATP6V1G1 and ATP6V1C2) or (ATP6V1H and ATP6V1D and ATP6V1A and ATP6V1F and ATP6V1E1 and ATP6V1G1 and ATP6V1C2 and ATP6V1B2))
   Evidence: PMID 10224039, 12628346
   Rhea 13066, 13065; MetaNetX MNXR96136

2578. Benzoate Transport (Diffusion) (MAR00099), EC 3.5.1.6
   benzoate [extracellular] ⇌ benzoate [cytosol]
   Rhea 32814, 32811; MetaNetX MNXR96370

2579. Benzene Transporter, Endoplasmic Reticulum (MAR00100)
   benzoate [cytosol] → benzoate [endoplasmic reticulum]
   Rhea 32814, 32811; MetaNetX MNXR96370 Closed in the default model.

2580. Intracellular Transport of Benzoate (MAR11297)
   benzoate [cytosol] ⇌ benzoate [mitochondria]
   Rhea 32814, 32811

2581. Intracellular Transport (MAR00120), EC 1.1.1.197
   CDP-diacylglycerol-LD-PI pool [cytosol] → CDP-diacylglycerol-LD-PI pool [mitochondria]
   MetaNetX MNXR96550 Closed in the default model.

2582. Fatty Acid Intracellular Transport (MAR00127)
   (7Z,10Z,13Z,16Z,19Z)-docosapentaenoyl-CoA [cytosol] → (7Z,10Z,13Z,16Z,19Z)-docosapentaenoyl-CoA [peroxisome]
   MetaNetX MNXR96770 Closed in the default model.

2583. Crmp Hs Transport (MAR00136), EC 2.7.7.15
   ceramide-1P pool [cytosol] → ceramide-1P pool [extracellular]
   Evidence: PMID 15585321
   MetaNetX MNXR96892 Closed in the default model.

2584. Carnitine Transport Peroxisome to Mitochondria (MAR00138)
   4,8-dimethylnonanoylcarnitine [peroxisome] → 4,8-dimethylnonanoylcarnitine [mitochondria]
   Evidence: PMID 12814641, 15464416
   MetaNetX MNXR96433 Closed in the default model.

2585. Bile Acid Intracellular Transport (MAR00220), EC 1.14.19.1
   glycochenodeoxycholate [peroxisome] ⇌ glycochenodeoxycholate [cytosol]
   MetaNetX MNXR97264

2586. MAR01859
   glycochenodeoxycholate [cytosol] + lepidimoide [cytosol] → glycochenodeoxycholate [extracellular] + lepidimoide [extracellular]
   MetaNetX MNXR105430 Closed in the default model.

2587. Bile Acid Intracellular Transport (MAR00219), EC 1.14.19.1
   glycochenodeoxycholate [extracellular] ⇌ glycochenodeoxycholate [cytosol]
   MetaNetX MNXR97264

2588. Dihydrofolate Reversible Mitochondrial Transport (MAR00229), EC 2.8.2.2
   dihydrofolate [cytosol] ⇌ dihydrofolate [mitochondria]
   Evidence: PMID 11375437
   MetaNetX MNXR97404

2589. Lipid, Flip-Flop Intracellular Transport (MAR01051), EC 6.3.2.17
   farnesyl-PP [peroxisome] → farnesyl-PP [cytosol]
   Evidence: PMID 12840657
   MetaNetX MNXR99646 Closed in the default model.

2590. Transport of Farnesyl Diphosphate into the Endoplasmic Reticulum (MAR08970)
   farnesyl-PP [cytosol] ⇌ farnesyl-PP [endoplasmic reticulum]
   MetaNetX MNXR99646

2591. Lipid, Flip-Flop Intracellular Transport (MAR01052), EC 6.3.2.17
   farnesyl-PP [peroxisome] ⇌ farnesyl-PP [endoplasmic reticulum]
   Evidence: PMID 12121718, 12840657, 14713247
   MetaNetX MNXR99646

2592. Blood Group Intracellular Transport (MAR01056)
   Ley Glycolipid [extracellular] → Ley Glycolipid [cytosol]
   MetaNetX MNXR99686 Closed in the default model.

2593. Blood Group Intracellular Transport (MAR01060)
   Ley Glycolipid [Golgi apparatus] → Ley Glycolipid [cytosol]
   MetaNetX MNXR99686 Closed in the default model.

2594. Blood Group Intracellular Transport (MAR01076)
   Leb Glycolipid [extracellular] → Leb Glycolipid [cytosol]
   MetaNetX MNXR99694 Closed in the default model.

2595. Blood Group Intracellular Transport (MAR01078), EC 3.2.1.51
   Leb Glycolipid [Golgi apparatus] → Leb Glycolipid [cytosol]
   MetaNetX MNXR99694 Closed in the default model.

2596. Transport of Galactosyl Glucosyl Ceramide (MAR01348), EC 3.2.1.23
   Galactosyl Glucosyl Ceramide [cytosol] ⇌ Galactosyl Glucosyl Ceramide [Golgi apparatus]
   MetaNetX MNXR99974

2597. Transport of Galactosyl Glucosyl Ceramide (MAR01349), EC 3.2.1.23
   Galactosyl Glucosyl Ceramide [cytosol] ⇌ Galactosyl Glucosyl Ceramide [lysosome]
   MetaNetX MNXR99974

2598. Bile Acid Intracellular Transport (MAR01368)
   glycocholate [peroxisome] → glycocholate [cytosol]
   MetaNetX MNXR100073 Closed in the default model.

2599. MAR01852
   glycocholate [cytosol] + lepidimoide [cytosol] → glycocholate [extracellular] + lepidimoide [extracellular]
   Genes: SLC10A1
   Evidence: PMID 15975683
   MetaNetX MNXR105413 Closed in the default model.

2600. MAR08879
   glycocholate [extracellular] + HCO3- [cytosol] → glycocholate [cytosol] + HCO3- [extracellular]
   Genes: SLCO1A2 or SLCO1B3 or SLCO1B1
   MetaNetX MNXR100072 Closed in the default model.

2601. Bile Acid Intracellular Transport (MAR01354), EC 2.4.1.88
   glycocholate [extracellular] → glycocholate [cytosol]
   MetaNetX MNXR100073 Closed in the default model.

2602. Transport of Guanosine-5'-Diphosphate (MAR01369), EC 2.1.2.10
   GDP [cytosol] → GDP [Golgi apparatus]
   MetaNetX MNXR100096 Closed in the default model.

2603. Secretion of L-Glycerate (MAR01385), EC 1.2.3.5
   (S)-Glycerate [cytosol] → (S)-Glycerate [extracellular]
   Evidence: PMID 9604805
   MetaNetX MNXR100342

2604. Transport of Trans-Hexadec-2-Enoyl Coenzyme A (MAR01438)
   (2E)-hexadecenoyl-CoA [cytosol] ⇌ (2E)-hexadecenoyl-CoA [peroxisome]
   MetaNetX MNXR100584

2605. H+/K+ Gastric/Non-Gastric P-ATPase And ABC ATPase (MAR01444), EC 3.6.3.10
   ATP [cytosol] + H2O [cytosol] + K+ [extracellular] → ADP [cytosol] + H+ [extracellular] + K+ [cytosol] + Pi [cytosol]
   Genes: ATP4A and ATP4B
   Evidence: PMID 2160952, 7900835
   MetaNetX MNXR100657 Closed in the default model.

2606. Hydroxymethylglutaryl Coenzyme A Reversible Peroxisomal Transport (MAR01447)
   HMG-CoA [cytosol] → HMG-CoA [peroxisome]
   Evidence: PMID 14713247
   MetaNetX MNXR100661 Closed in the default model.

2607. H Transporter, Endoplasmic Reticulum (MAR01461)
   H+ [cytosol] → H+ [endoplasmic reticulum]
   Rhea 34982, 34979; MetaNetX MNXR100765 Closed in the default model.

2608. H Transporter, Peroxisome (MAR01462)
   H+ [cytosol] → H+ [peroxisome]
   Rhea 34982, 34979; MetaNetX MNXR100765 Closed in the default model.

2609. Lactose Transport from Golgi to Extracellular (Via Vesicle) (MAR01476), EC 1.14.13.9
   lactose [Golgi apparatus] → lactose [extracellular]
   MetaNetX MNXR101027 Closed in the default model.

2610. Transport of Lipoate  via Sodium Symport (MAR01483)
   ATP [cytosol] + H2O [cytosol] + lipoic acid [extracellular] + Na+ [extracellular] → ADP [cytosol] + H+ [cytosol] + lipoic acid [cytosol] + Na+ [cytosol] + Pi [cytosol]
   Genes: SLC5A6
   Evidence: PMID 10329687, 10334869, 12646417, 15561972, 9516450
   MetaNetX MNXR101093 Closed in the default model.

2611. Lysophosphatidylcholine Transport (MAR01499)
   2-lysolecithin pool [extracellular] ⇌ 2-lysolecithin pool [cytosol]
   Evidence: PMID 9430701
   MetaNetX MNXR101130

2612. Monoacylglycerol 2 Transport (MAR01514), EC 1.2.1.5
   1-acylglycerol-3P pool [extracellular] ⇌ 1-acylglycerol-3P pool [cytosol]
   Evidence: PMID 10344773
   MetaNetX MNXR101333

2613. Sodium Transport (Uniport) (MAR01527)
   Na+ [extracellular] → Na+ [cytosol]
   Genes: SLC5A1 or SLC5A5 or SLC5A3
   Evidence: PMID 10893432, 11024018, 11034615, 12679487, 12748858, 1372904, 15546855, 2490366, 7537337, 7789985, 8063771, 8559252, 8806637, 9341168
   MetaNetX MNXR101804 Closed in the default model.

2614. Sodium/Ammonium Proton Antiporter (MAR01528)
   Na+ [cytosol] + NH4+ [extracellular] → Na+ [extracellular] + NH4+ [cytosol]
   Genes: SLC9A3 or SLC9A1 or SLC9A2
   Evidence: PMID 10444453, 12845533, 2536298, 2581505, 7631746, 8199403, 8595899
   MetaNetX MNXR101916 Closed in the default model.

2615. Transport of Ammonium ion via Proton Antiport (MAR01534), EC 2.7.4.6
   H+ [extracellular] + NH4+ [cytosol] → H+ [cytosol] + NH4+ [extracellular]
   Genes: RHAG or RHBG
   Evidence: PMID 10444453, 11024028, 12920597, 1417776, 14966114, 15284342, 8595899
   MetaNetX MNXR101951 Closed in the default model.

2616. Fatty Acid Intracellular Transport (MAR01561)
   octanoyl-CoA [cytosol] → octanoyl-CoA [peroxisome]
   MetaNetX MNXR102138 Closed in the default model.

2617. Oxalate Transport Out of Peroxisome (MAR01566), EC 4.1.1.23
   oxalate [peroxisome] → oxalate [cytosol]
   Evidence: PMID 15240345
   MetaNetX MNXR102238 Closed in the default model.

2618. Phosphatidate Transport, Nuclear (MAR01582)
   phosphatidate-LD-TAG pool [cytosol] → phosphatidate-LD-TAG pool [nucleus]
   MetaNetX MNXR102388 Closed in the default model.

2619. Phosphatidylcholine Flippase (MAR01583), EC 3.6.3.1
   ATP [cytosol] + H2O [cytosol] + PC-LD pool [mitochondria] → ADP [cytosol] + H+ [cytosol] + PC-LD pool [cytosol] + Pi [cytosol]
   Genes: ATP10A
   Evidence: PMID 10856717, 11353404
   MetaNetX MNXR102401 Closed in the default model.

2620. MAR00476
   ATP [cytosol] + H2O [cytosol] + PC-LD pool [cytosol] → ADP [cytosol] + H+ [cytosol] + PC-LD pool [extracellular] + Pi [cytosol]
   Genes: ABCB4 or ABCA1
   Evidence: PMID 16858612
   MetaNetX MNXR102419 Closed in the default model.

2621. MAR00734
   PC-LD pool [cytosol] → PC-LD pool [Golgi apparatus] Closed in the default model.

2622. Transport of Phosphatidylcholine (MAR07158)
   PC-LD pool [cytosol] → PC-LD pool [extracellular]
   MetaNetX MNXR102406

2623. Phosphatidylcholine Scramblase (MAR12096)
   PC-LD pool [cytosol] ⇌ PC-LD pool [nucleus]

2624. Fatty Acid Transport via Diffusion (MAR01617), EC 1.14.99.1
   Phytanate [extracellular] ⇌ Phytanate [cytosol]
   MetaNetX MNXR102660

2625. Phosphate Transport, Endoplasmic Reticulum (MAR01621)
   Pi [endoplasmic reticulum] → Pi [cytosol]
   Genes: SLC37A4
   Evidence: PMID 11879177
   Rhea 32826, 32823; MetaNetX MNXR102871 Closed in the default model.

2626. Phosphate Transporter, Peroxisome (MAR01626), EC 2.4.1.198
   Pi [cytosol] → Pi [peroxisome]
   Rhea 32826, 32823; MetaNetX MNXR102871 Closed in the default model.

2627. Transport of Pristanal, Peroxisomal (MAR01645)
   2(S)-pristanal [peroxisome] ⇌ 2(S)-pristanal [cytosol]
   MetaNetX MNXR103182

2628. Transport of Pristanic Acid, Peroxisomal (MAR01648), EC 1.13.11.27
   pristanic acid [peroxisome] → pristanic acid [cytosol]
   MetaNetX MNXR103185 Closed in the default model.

2629. Transport (ATP-Dependent) into Extracellular Space (MAR11966)
   ATP [cytosol] + H2O [cytosol] + pristanic acid [cytosol] → ADP [cytosol] + H+ [cytosol] + Pi [cytosol] + pristanic acid [extracellular]
   Evidence: PMID 9831619, 5555776, 23104810

2630. Fatty Acid Retinol Efflux (MAR01698)
   retinyl-ester [cytosol] → retinyl-ester [extracellular]
   Evidence: PMID 1503811
   MetaNetX MNXR103996

2631. Fatty Acid Retinol Efflux (9-Cis) (MAR01705)
   Fatty Acid 9-Cis-Retinol [cytosol] → Fatty Acid 9-Cis-Retinol [extracellular]
   Evidence: PMID 1503811
   MetaNetX MNXR103997 Closed in the default model.

2632. Ser/Thr Transport (from Golgi to Lysosome) (MAR01712)
   Protein-Linked Serine Or Threonine Residue (O-Glycosylation Site) [Golgi apparatus] → Protein-Linked Serine Or Threonine Residue (O-Glycosylation Site) [lysosome]
   Evidence: PMID 10811962, 11161786
   MetaNetX MNXR104656 Closed in the default model.

2633. Bile Acid Intracellular Transport (MAR01732), EC 3.2.1.26
   taurocholate [peroxisome] → taurocholate [cytosol]
   MetaNetX MNXR104745 Closed in the default model.

2634. Bile Acid Intracellular Transport (MAR01734)
   taurochenodeoxycholate [peroxisome] → taurochenodeoxycholate [cytosol]
   MetaNetX MNXR104750 Closed in the default model.

2635. Thiamine Monophosphate Transport in via Anion Antiport (MAR01782)
   H2O [cytosol] + thiamin-P [extracellular] → H2O [extracellular] + thiamin-P [cytosol]
   Genes: SLC19A1
   Evidence: PMID 10542220, 14770311
   MetaNetX MNXR104822 Closed in the default model.

2636. Thiamine Diphosphate Transport in via Anion Antiport, Mitochondria (MAR01789)
   2 H2O [mitochondria] + thiamin-PP [cytosol] → 2 H2O [cytosol] + thiamin-PP [mitochondria]
   Evidence: PMID 12014993
   MetaNetX MNXR104824 Closed in the default model.

2637. Thiamine Triphosphate Transport in via Anion Antiport (MAR01793)
   3 H2O [extracellular] + thiamin-PPP [cytosol] → 3 H2O [cytosol] + thiamin-PPP [extracellular]
   Genes: SLC19A1
   Evidence: PMID 10542220, 14770311
   MetaNetX MNXR104826 Closed in the default model.

2638. Fatty Acid Intracellular Transport (MAR01795)
   (5Z,8Z,11Z,14Z,17Z)-eicosapentaenoyl-CoA [cytosol] → (5Z,8Z,11Z,14Z,17Z)-eicosapentaenoyl-CoA [peroxisome]
   MetaNetX MNXR104902 Closed in the default model.

2639. 27 Hydroxy Cholesterol Transport (MAR01824)
   26-hydroxycholesterol [endoplasmic reticulum] ⇌ 26-hydroxycholesterol [mitochondria]
   MetaNetX MNXR105232

2640. Transport of 26-Hydroxycholesterol, Intracellular (MAR10455)
   26-hydroxycholesterol [mitochondria] → 26-hydroxycholesterol [cytosol] Closed in the default model.

2641. Transport of 26-Hydroxycholesterol, Extracellular Space, within Lipoproteins (MAR11880)
   26-hydroxycholesterol [cytosol] → 26-hydroxycholesterol [extracellular]
   Evidence: PMID 10998465

2642. 24 Trihydroxy Cholesterol Transport (MAR01829), EC 6.2.1.7
   cholest-5-ene-3beta,7alpha,24(S)-triol [endoplasmic reticulum] → cholest-5-ene-3beta,7alpha,24(S)-triol [cytosol]
   MetaNetX MNXR105239 Closed in the default model.

2643. 24 Trihydroxy Cholesterol Transport (MAR01849), EC 6.2.1.7
   cholest-5-ene-3beta,7alpha,24(S)-triol [cytosol] → cholest-5-ene-3beta,7alpha,24(S)-triol [extracellular]
   MetaNetX MNXR105239 Closed in the default model.

2644. 25 Trihydroxy Cholesterol Transport (MAR01851), EC 6.2.1.7
   cholest-5-ene-3beta,7alpha,25-triol [endoplasmic reticulum] → cholest-5-ene-3beta,7alpha,25-triol [cytosol]
   MetaNetX MNXR105240 Closed in the default model.

2645. 25 Trihydroxy Cholesterol Transport (MAR01856), EC 6.2.1.7
   cholest-5-ene-3beta,7alpha,25-triol [cytosol] → cholest-5-ene-3beta,7alpha,25-triol [extracellular]
   MetaNetX MNXR105240 Closed in the default model.

2646. 27 Trihydroxy Cholesterol Transport (MAR01858)
   cholest-5-ene-3beta,7alpha,27-triol [endoplasmic reticulum] → cholest-5-ene-3beta,7alpha,27-triol [cytosol]
   MetaNetX MNXR105241 Closed in the default model.

2647. 27 Trihydroxy Cholesterol Transport (MAR01860)
   cholest-5-ene-3beta,7alpha,27-triol [cytosol] → cholest-5-ene-3beta,7alpha,27-triol [extracellular]
   MetaNetX MNXR105241 Closed in the default model.

2648. Transport Reaction (MAR02223)
   arachidonate [lysosome] → arachidonate [endoplasmic reticulum]
   Evidence: PMID 11023036, 12739169, 12856180, 12883891, 1554704, 18021224, 4553030, 793184, 8725559, 8781017
   MetaNetX MNXR95918 Closed in the default model.

2649. Transport Reaction (MAR02224)
   palmitate [lysosome] → palmitate [endoplasmic reticulum]
   Evidence: PMID 11023036, 12739169, 12856180, 12883891, 1554704, 18021224, 4553030, 793184, 8725559, 8781017 Closed in the default model.

2650. Solute Carrier Family 27 (Fatty Acid Transporter), Member 5 Tcdb:4.C.1.1.5 Tcdb:4.C.1.1.8 (MAR02272)
   stearidonic acid [lysosome] → stearidonic acid [endoplasmic reticulum]
   Genes: SLC27A5
   Evidence: PMID 11023036, 12739169, 12856180, 12883891, 1554704, 18021224, 4553030, 793184, 8725559, 8781017
   MetaNetX MNXR104604 Closed in the default model.

2651. Vesicular Transport (MAR02273)
   linoleate [lysosome] → linoleate [endoplasmic reticulum]
   Evidence: PMID 11023036, 12739169, 12856180, 12883891, 1554704, 18021224, 4553030, 793184, 8725559, 8781017
   MetaNetX MNXR101107 Closed in the default model.

2652. Postulated Transport Reaction (MAR02275)
   choloyl-CoA [endoplasmic reticulum] ⇌ choloyl-CoA [cytosol]
   Evidence: PMID 10884298, 6469982
   MetaNetX MNXR105412

2653. MAR01656
   choloyl-CoA [cytosol] → choloyl-CoA [peroxisome]
   Evidence: PMID 10884298, 6469982
   MetaNetX MNXR105412 Closed in the default model.

2654. MAR07758
   choloyl-CoA [cytosol] + H+ [inner mitochondria] → choloyl-CoA [mitochondria] + H+ [mitochondria]
   Genes: DBI

2655. Postulated Transport Reaction (MAR02283)
   25(R)DHCA-CoA [endoplasmic reticulum] + ATP [endoplasmic reticulum] + H2O [endoplasmic reticulum] → 25(R)DHCA-CoA [peroxisome] + ADP [endoplasmic reticulum] + H+ [endoplasmic reticulum] + Pi [endoplasmic reticulum]
   Evidence: PMID 12543708, 17034878
   MetaNetX MNXR105423 Closed in the default model.

2656. Vesicular Transport (MAR02290)
   ATP [peroxisome] + H2O [peroxisome] + taurocholate [peroxisome] → ADP [peroxisome] + H+ [peroxisome] + Pi [peroxisome] + taurocholate [extracellular]
   Evidence: PMID 12663868, 14716480, 15209530, 15297262, 1599411, 17416343, 9068608
   Rhea 50053, 50052; MetaNetX MNXR104744

2657. Vesicular Transport (MAR02298)
   ATP [peroxisome] + H2O [peroxisome] + taurochenodeoxycholate [peroxisome] → ADP [peroxisome] + H+ [peroxisome] + Pi [peroxisome] + taurochenodeoxycholate [extracellular]
   Evidence: PMID 15297262, 17416343
   Rhea 50065, 50064; MetaNetX MNXR105431

2658. Vesicular Transport (MAR02316), EC 3.1.1.13
   gamma-linolenate [lysosome] → gamma-linolenate [endoplasmic reticulum]
   Evidence: PMID 11023036, 12739169, 12856180, 12883891, 1554704, 18021224, 4553030, 793184, 8725559, 8781017
   MetaNetX MNXR101114 Closed in the default model.

2659. Vesicular Transport (MAR02318), EC 3.1.1.13
   oleate [lysosome] → oleate [endoplasmic reticulum]
   Evidence: PMID 11023036, 12739169, 12856180, 12883891, 1554704, 18021224, 4553030, 793184, 8725559, 8781017
   MetaNetX MNXR99110 Closed in the default model.

2660. Vesicular Transport (MAR02320), EC 3.1.1.13
   palmitolate [lysosome] → palmitolate [endoplasmic reticulum]
   Evidence: PMID 11023036, 12739169, 12856180, 12883891, 1554704, 18021224, 4553030, 793184, 8725559, 8781017
   MetaNetX MNXR99102 Closed in the default model.

2661. Vesicular Transport (MAR02333)
   linolenate [lysosome] → linolenate [endoplasmic reticulum]
   Evidence: PMID 11023036, 12739169, 12856180, 12883891, 1554704, 18021224, 4553030, 793184, 8725559, 8781017
   MetaNetX MNXR101110 Closed in the default model.

2662. Vesicular Transport (MAR02335)
   dihomo-gamma-linolenate [lysosome] → dihomo-gamma-linolenate [endoplasmic reticulum]
   Evidence: PMID 11023036, 12739169, 12856180, 12883891, 1554704, 18021224, 4553030, 793184, 8725559, 8781017
   MetaNetX MNXR97504 Closed in the default model.

2663. Free Diffusion (MAR02346), EC 4.2.1.1
   formaldehyde [extracellular] ⇌ formaldehyde [cytosol]
   Evidence: PMID 10938543, 11493685, 12713833, 12747791, 14640555, 17259996, 17504134, 17826101, 7011879, 7672338
   MetaNetX MNXR99238

2664. MAR08532
   formaldehyde [cytosol] → formaldehyde [mitochondria]
   MetaNetX MNXR99281 Closed in the default model.

2665. MAR03867
   formaldehyde [cytosol] → formaldehyde [peroxisome] Closed in the default model.

2666. MAR08531
   formaldehyde [cytosol] → formaldehyde [lysosome]
   MetaNetX MNXR99270 Closed in the default model.

2667. Facilitated Diffusion (MAR02351), EC 4.2.1.1
   Pi [cytosol] → Pi [extracellular]
   Evidence: PMID 10938543, 11493685, 12713833, 12747791, 14640555, 17259996, 17504134, 17826101, 7011879, 7672338
   Rhea 32824, 32823; MetaNetX MNXR102871 Closed in the default model.

2668. Postulated Transport Reaction (MAR02379), EC 2.3.1.86
   palmitoleoyl-CoA [cytosol] → palmitoleoyl-CoA [mitochondria]
   MetaNetX MNXR105477 Closed in the default model.

2669. Utilized Transport (MAR02479)
   gamma-linolenoyl-CoA [cytosol] ⇌ gamma-linolenoyl-CoA [endoplasmic reticulum]
   Evidence: PMID 10049700, 10574970, 11389679, 11557028, 11564694, 12824232, 12930836, 14574404, 16288981, 911815
   MetaNetX MNXR101111

2670. Utilized Transport (MAR02481)
   dihomo-gamma-linolenoyl-CoA [cytosol] ⇌ dihomo-gamma-linolenoyl-CoA [endoplasmic reticulum]
   Evidence: PMID 10049700, 10574970, 11389679, 11557028, 11564694, 12824232, 12930836, 14574404, 16288981, 911815
   MetaNetX MNXR106330

2671. Phosphate Transport In/Out via Na+ Symporter (MAR04411)
   1.5 Na+ [extracellular] + Pi [extracellular] ⇌ 1.5 Na+ [cytosol] + Pi [cytosol]
   Genes: SLC20A1 or SLC20A2
   Evidence: PMID 12759754
   MetaNetX MNXR102875

2672. Transport of Acetylcarnitine from Peroxisomes to Cytosol (MAR04645)
   O-acetylcarnitine [peroxisome] ⇌ O-acetylcarnitine [cytosol]
   Genes: SLC25A20
   Evidence: PMID 11257506
   MetaNetX MNXR95412

2673. O-Acetylcarnintine Transport into Mitochondria via Diffusion (MAR00060), EC 3.1.3.2
   O-acetylcarnitine [cytosol] ⇌ O-acetylcarnitine [mitochondria]
   Genes: SLC25A20
   Evidence: PMID 14598172, 977593
   MetaNetX MNXR95412

2674. Transport of O-Acetylcarnitine (MAR09912)
   Na+ [cytosol] + O-acetylcarnitine [cytosol] ⇌ Na+ [extracellular] + O-acetylcarnitine [extracellular]
   Genes: SLC22A5

2675. Transport of Acetyl Carnitine (MAR11250)
   O-acetylcarnitine [extracellular] → O-acetylcarnitine [cytosol] Closed in the default model.

2676. Transport of Dimethylnonanoylcarnitine from Peroxisomes to Cytosol (MAR04782)
   4,8-dimethylnonanoylcarnitine [peroxisome] ⇌ 4,8-dimethylnonanoylcarnitine [cytosol]
   Genes: SLC25A20
   MetaNetX MNXR96433

2677. Transport of Docosapentenoylcoa into Peroxisomes. (MAR04793)
   (4Z,7Z,10Z,13Z,16Z)-docosapentaenoyl-CoA [cytosol] + ATP [cytosol] + H2O [cytosol] → (4Z,7Z,10Z,13Z,16Z)-docosapentaenoyl-CoA [peroxisome] + ADP [cytosol] + H+ [cytosol] + Pi [cytosol]
   Genes: ABCD1 and ABCD2
   Evidence: PMID 18854420
   MetaNetX MNXR97195 Closed in the default model.

2678. Transport of 13-Docosenoylcoa into Peroxisomes (MAR04803)
   ATP [cytosol] + H2O [cytosol] + 13-Docosenoyl Coenzyme A [cytosol] → ADP [cytosol] + H+ [cytosol] + Pi [cytosol] + 13-Docosenoyl Coenzyme A [peroxisome]
   Genes: ABCD1 and ABCD2
   Evidence: PMID 18854420 Closed in the default model.

2679. Transport of Behenoylcoa into Peroxisomes (MAR04811)
   ATP [cytosol] + docosanoyl-CoA [cytosol] + H2O [cytosol] → ADP [cytosol] + docosanoyl-CoA [peroxisome] + H+ [cytosol] + Pi [cytosol]
   Genes: ABCD1 and ABCD2
   Evidence: PMID 18854420
   MetaNetX MNXR97683 Closed in the default model.

2680. Transport of Nervonylcoa into Peroxisomes (MAR06597)
   (15Z)-tetracosenoyl-CoA [cytosol] + ATP [cytosol] + H2O [cytosol] → (15Z)-tetracosenoyl-CoA [peroxisome] + ADP [cytosol] + H+ [cytosol] + Pi [cytosol]
   Genes: ABCD1 and ABCD2
   Evidence: PMID 18854420
   MetaNetX MNXR102021 Closed in the default model.

2681. Transport of Phytanoylcoa from Cytosol to Peroxisomes. (MAR06779)
   ATP [cytosol] + H2O [cytosol] + phytanoyl-CoA [cytosol] → ADP [cytosol] + H+ [cytosol] + phytanoyl-CoA [peroxisome] + Pi [cytosol]
   Genes: ABCD3
   Evidence: PMID 11356164
   MetaNetX MNXR104292

2682. Transport of Stearidonylcoa into Peroxisomes. (MAR06816)
   (6Z,9Z,12Z,15Z)-octadecatetraenoyl-CoA [cytosol] + ATP [cytosol] + H2O [cytosol] → ADP [cytosol] + H+ [cytosol] + Pi [cytosol] + (6Z,9Z,12Z,15Z)-octadecatetraenoyl-CoA [peroxisome]
   Genes: ABCD1
   MetaNetX MNXR104601 Closed in the default model.

2683. Transport of Alanylalanine by the Apical Pept1 Amino Acid Transporters (MAR06862)
   H+ [extracellular] + D-alanyl-D-alanine [extracellular] → H+ [cytosol] + D-alanyl-D-alanine [cytosol]
   Genes: SLC15A1
   Evidence: PMID 7858848, 14965252, 14977407, 10330047
   MetaNetX MNXR95676 Closed in the default model.

2684. Transport of L-Carnosine by the Apical Pept1 Amino Acid Transporters (MAR06871)
   H+ [extracellular] + carnosine [extracellular] → carnosine [cytosol] + H+ [cytosol]
   Genes: SLC15A1
   Evidence: PMID 7858848, 14965252, 14977407, 10330047
   Rhea 64405, 64404; MetaNetX MNXR96451 Closed in the default model.

2685. Transport of Carnosine (MAR09821)
   carnosine [extracellular] ⇌ carnosine [cytosol]

2686. Transport of Glycyl-Glycine by the Apical Pept1 Amino Acid Transporters (MAR06899)
   Glycyl-Glycine [extracellular] → Glycyl-Glycine [cytosol]
   Genes: SLC15A1
   Evidence: PMID 7858848, 14965252, 14977407, 10330047
   MetaNetX MNXR100346 Closed in the default model.

2687. Hydrolysis of Glycylycine for Uptake (MAR06898)
   H2O + Glycyl-Glycine → 2 glycine  (cytosol)
   Genes: CNDP2 or CNDP1
   Evidence: PMID 6993048, 4652039, 4919261, 20178671, 12473676
   MetaNetX MNXR100345 Closed in the default model.

2688. Transport of Glycylphenylalanine by the Apical Pept1 Amino Acid Transporters (MAR06900)
   H+ [extracellular] + Glycyl-Phenylalanine [extracellular] → H+ [cytosol] + Glycyl-Phenylalanine [cytosol]
   Genes: SLC15A1
   Evidence: PMID 7858848, 14965252, 14977407, 10330047
   MetaNetX MNXR100358 Closed in the default model.

2689. Transport of Glycylsarcosine by the Apical Pept1 Amino Acid Transporters (MAR06917)
   H+ [extracellular] + Glycylsarcosine [extracellular] → H+ [cytosol] + Glycylsarcosine [cytosol]
   Genes: SLC15A1
   Evidence: PMID 7858848, 14965252, 14977407, 10330047
   MetaNetX MNXR100362

2690. Transport of L-Histidine by Hpt3 Or Hpt4 Peptide Transporters (MAR07101)
   H+ [lysosome] + histidine [lysosome] → H+ [cytosol] + histidine [cytosol]
   Genes: SLC15A3 or SLC15A4
   Evidence: PMID 16289537, 12905028, 17681807
   MetaNetX MNXR100645

2691. Transport of Leucylglycine by the Apical Pept1 Amino Acid Transporters (MAR07148)
   H+ [extracellular] + Leucyl-Glycine [extracellular] → H+ [cytosol] + Leucyl-Glycine [cytosol]
   Genes: SLC15A1
   Evidence: PMID 7858848, 14965252, 14977407, 10330047
   MetaNetX MNXR101043 Closed in the default model.

2692. Hydrolysis of Leucylglycine (MAR08979)
   H2O + Leucyl-Glycine → glycine + leucine  (cytosol)
   MetaNetX MNXR101042 Closed in the default model.

2693. Efflux of Alpha-Tocopherol into the Lyphatics in Chylomicrons (MAR07658)
   alpha-tocopherol [cytosol] + ATP [cytosol] + H2O [cytosol] → ADP [cytosol] + alpha-tocopherol [extracellular] + H+ [cytosol] + Pi [cytosol]
   Genes: ABCA1
   Evidence: PMID 15213020, 17320165
   MetaNetX MNXR105204 Closed in the default model.

2694. Transport of 3Aib_D into Mitochondria (MAR07751)
   D-3-amino-isobutanoate [cytosol] ⇌ D-3-amino-isobutanoate [mitochondria]
   MetaNetX MNXR94852

2695. Diffusion of S-Adenosyl-L-Homocysteine (MAR07805)
   SAH [mitochondria] ⇌ SAH [cytosol]
   Evidence: PMID 8283303
   MetaNetX MNXR95626

2696. Transport of Q10 (MAR07819)
   ubiquinone [extracellular] ⇌ ubiquinone [cytosol]
   MetaNetX MNXR97066

2697. Transport of dATP into Mitochondria (MAR07821)
   dATP [cytosol] → dATP [mitochondria]
   Evidence: PMID 16816105, 17403938
   MetaNetX MNXR97176 Closed in the default model.

2698. Transport of dCTP into Mitochondria (MAR07823)
   dCTP [cytosol] → dCTP [mitochondria]
   Evidence: PMID 16816105, 17403938
   MetaNetX MNXR97204 Closed in the default model.

2699. Transport of dGTP into Mitochondria (MAR07926)
   dGTP [cytosol] → dGTP [mitochondria]
   Evidence: PMID 16816105, 17403938
   MetaNetX MNXR97327 Closed in the default model.

2700. Transport of Dihydroxyacetone Phosphate into Cytosol (MAR08111)
   DHAP [mitochondria] → DHAP [cytosol]
   MetaNetX MNXR97366 Closed in the default model.

2701. MAR04393
   DHAP [cytosol] → DHAP [peroxisome]
   Evidence: PMID 17045662
   MetaNetX MNXR97366 Closed in the default model.

2702. Transport of Dihydroxyacetone Phosphate (MAR09825)
   DHAP [extracellular] ⇌ DHAP [cytosol]

2703. Transport of dTTP into Mitochondria (MAR08301)
   dTTP [cytosol] → dTTP [mitochondria]
   Evidence: PMID 16816105, 17403938
   MetaNetX MNXR97660 Closed in the default model.

2704. Acid Phosphatase (FMN), Extracellular (MAR08969)
   H2O + FMN → Pi + riboflavin  (extracellular)
   Genes: ACP1 or ALPI
   Rhea 35588, 35587; MetaNetX MNXR95393 Closed in the default model.

2705. MAR06505
   riboflavin [cytosol] ⇌ riboflavin [extracellular]
   Rhea 35018, 35015; MetaNetX MNXR104033

2706. MAR08730
   ATP [cytosol] + H2O [cytosol] + riboflavin [extracellular] → ADP [cytosol] + H+ [cytosol] + Pi [cytosol] + riboflavin [cytosol]
   Genes: SLC52A3
   Rhea 61353, 61352; MetaNetX MNXR104031 Closed in the default model.

2707. Secretion of Riboflavin (MAR09910)
   ATP [cytosol] + H2O [cytosol] + riboflavin [cytosol] → ADP [cytosol] + H+ [cytosol] + Pi [cytosol] + riboflavin [extracellular]
   Genes: SLC52A1 or SLC52A2
   Evidence: PMID 21854757, 20463145
   Rhea 61353, 61352; MetaNetX MNXR104032 Closed in the default model.

2708. K Transport (MAR08976)
   H+ [cytosol] + K+ [extracellular] → H+ [extracellular] + K+ [cytosol]
   MetaNetX MNXR100939 Closed in the default model.

2709. Transport Reaction for Malate (MAR08980)
   malate [peroxisome] → malate [cytosol]
   Evidence: PMID 17173541
   MetaNetX MNXR101367 Closed in the default model.